One subsystem of Path2Models BMID000000141362, a genome-scale metabolic model of Lactobacillus buchneri (strain NRRL B-30929): 1 reaction and 1 gene.
The model assigns no subsystems; reactions are grouped by the KEGG pathway of their KEGG reaction, so a group may be only a fragment of its pathway. Arrows are two-way because the pipeline did not curate directions.

1. Penicillin amidohydrolase, EC 3.5.1.11
   H2O + penicillin <=> 6-aminopenicillanic acid zwitterion + fatty acid anion  (intracellular)
   Genes: MetaCyc_GJNY_503_MONOMER

Subsystem: Penicillin and cephalosporin biosynthesis